Phosphatidylethanolamine Biosynthesis PE(22:0/18:3(10,12,15)-OH(9)) (SMP0127534, PW129153)

Organism: Homo sapiens
Category: Metabolite Pathway / Metabolic

Reactions among these elements:
1. Ethanolamine + Adenosine triphosphate => O-Phosphoethanolamine + Adenosine diphosphate + Hydrogen Ion; enzyme: Choline/ethanolamine kinase (CHKA)
2. Cytidine triphosphate + O-Phosphoethanolamine => Pyrophosphate + CDP-ethanolamine; enzyme: Ethanolamine-phosphate cytidylyltransferase (PCYT2)

Proteins:
Choline/ethanolamine kinase (CHKB, Q9Y259); Ethanolamine-phosphate cytidylyltransferase (PCYT2, Q99447); PhosphatidylSerine SYnthase; Choline/EthanolaminePhosphoTransferase

Genes in the diagram:
CHKA, PTDSS1, PISD, CEPT1

Metabolites:
Adenosine diphosphate; Adenosine triphosphate; Carbon dioxide; CDP-ethanolamine; Choline; Cytidine monophosphate; Cytidine triphosphate; Ethanolamine; Hydrogen Ion; L-Serine; O-Phosphoethanolamine; Phosphatidylcholine; Pyrophosphate

Summary:
Phosphatidylethanolamines (PE) are a class of phospholipids that incorporate a phosphoric acid headgroup into a diacylglycerol backbone. They are the second most abundant phospholipid in eukaryotic cell membranes, and contrary to phosphatidylcholine, it is concentrated with phosphatidylserine in the cell membrane's inner leaflet. In Homo sapiens, there exist two phosphatidylethanolamine biosynthesis pathways. In the visualization, all enzymes that are dark green in colour are membrane-localized. The first pathway synthesizes phosphatidylethanolamine from ethanolamine via the Kennedy pathway. First, the cytosol-localized enzyme choline/ethanolamine kinase catalyzes the conversion of choline into phosphocholine. Second, choline-phosphate cytidylyltransferase, localized to the endoplasmic reticulum membrane, catalyzes the conversion of phosphocholine to CDP-choline. Last, choline/ethanolaminephosphotransferase catalyzes phosphatidylcholine biosynthesis from CDP-choline. It requires either magnesium or manganese ions as cofactors. Phosphatidylethanolamine is also synthesized from phosphatidylserine at the mitochondrial inner membrane by phosphatidylserine decarboxylase. Phosphatidylserine, itself, is synthesized using a base-exchange reaction with phosphatidylcholine. This reaction is catalyzed by phosphatidylserine synthase which is located in the endoplasmic reticulum membrane.

References:
PMID 22791820, PMID 10893425, PMID 19915674, PMID 1618328, PMID 16554811, PMID 15489334, PMID 9083101, PMID 14702039